One subsystem of GCF_964251295.1 (pascalaldo/bigg_models_data), a genome-scale metabolic model of an organism or community that the file does not name: 6 reactions and 1 gene.
The model file names no subsystems; reactions are grouped by the subsystem or pathway that their identifiers have in BiGG, VMH, KEGG or MetaCyc, so a group may be only a fragment of its pathway.

1. NADH hydratase
   H2O + Nicotinamide adenine dinucleotide - reduced -> (R)-NADHX  (cytosol)
   Genes: none (spontaneous)

2. NADHX epimerase
   Adenosine 5'-(3-{5-[(2S)-5-carbamoyl-2-hydroxy-3,4-dihydropyridin-1-yl]-5-deoxy-?-D-ribofuranosyl} dihydrogen diphosphate) <-> (R)-NADHX  (cytosol)
   Genes: CLOINNGCF_964251295_06665

3. NADHX dehydratase
   ADP + Adenosine 5'-(3-{5-[(2S)-5-carbamoyl-2-hydroxy-3,4-dihydropyridin-1-yl]-5-deoxy-?-D-ribofuranosyl} dihydrogen diphosphate) -> AMP + H+ + Nicotinamide adenine dinucleotide - reduced + Phosphate  (cytosol)
   Genes: CLOINNGCF_964251295_06665

4. NADPH hydratase
   H2O + Nicotinamide adenine dinucleotide phosphate - reduced -> (R)-NADPHX  (cytosol)
   Genes: none (spontaneous)

5. NADPHX epimerase
   (R)-NADPHX <-> (S)-NADPHX  (cytosol)
   Genes: CLOINNGCF_964251295_06665

6. NADPHX dehydratase
   ADP + (S)-NADPHX -> AMP + H+ + Nicotinamide adenine dinucleotide phosphate - reduced + Phosphate  (cytosol)
   Genes: CLOINNGCF_964251295_06665

Subsystem: Metabolite Repair